A KEGG organism pathway
Organism: Actinomadura madurae (Prokaryotes > Bacteria > Actinomycetota > Actinomadura) (part 6 of 10)
The steps and any description are KEGG's general ones. This genome's genes are matched to them by orthology.

## Further reactions
* Cobalt-precorrin 4 <=> Cobalt-precorrin 5A. Cobalt-precorrin 4 + S-Adenosyl-L-methionine <=> Cobalt-precorrin 5A + S-Adenosyl-L-homocysteine (R05810, EC 2.1.1.271). Catalysed by precorrin-4/cobalt-precorrin-4 C11-methyltransferase: cobM.
* Cobalt-precorrin 6 <=> Cobalt-dihydro-precorrin 6. Cobalt-precorrin 6 + NADH + H+ <=> Cobalt-dihydro-precorrin 6 + NAD+ (R05812, EC 1.3.1.106). Catalysed by precorrin-6A/cobalt-precorrin-6A reductase: LUW76_07330.
* Cobalt-dihydro-precorrin 6 <=> Cobalt-precorrin 7. Cobalt-dihydro-precorrin 6 + S-Adenosyl-L-methionine <=> Cobalt-precorrin 7 + S-Adenosyl-L-homocysteine + CO2 (R07774, EC 2.1.1.196). Catalysed by precorrin-6B C5,15-methyltransferase / cobalt-precorrin-6B C5,C15-methyltransferase: cbiE, LUW76_13545.
* Cobalt-precorrin 7 <=> Cobalt-precorrin 8. Cobalt-precorrin 7 + S-Adenosyl-L-methionine <=> Cobalt-precorrin 8 + S-Adenosyl-L-homocysteine (R07775, EC 2.1.1.289). Catalysed by precorrin-6B C5,15-methyltransferase / cobalt-precorrin-6B C5,C15-methyltransferase: cbiE, LUW76_13545.
* Cobalt-precorrin 8 <=> Cobyrinate (R05814, EC 5.4.99.60). Catalysed by precorrin-8X/cobalt-precorrin-8 methylmutase: LUW76_07320, LUW76_13540.
* Cobyrinate <=> Cob(II)yrinate a,c diamide. Cobyrinate + 2 L-Glutamine + 2 ATP + 2 H2O <=> Cob(II)yrinate a,c diamide + 2 L-Glutamate + 2 ADP + 2 Orthophosphate (R05815, EC 6.3.5.11). Catalysed by cobyrinic acid a,c-diamide synthase: LUW76_07305.
* Orsellinate-[acp] <=> 2-Methoxyorsellinate-[acp]. S-Adenosyl-L-methionine + Orsellinate-[acp] <=> S-Adenosyl-L-homocysteine + 2-Methoxyorsellinate-[acp] (R11413, EC 2.1.1.-). Catalysed by orsellinic acid C2-O-methyltransferase: LUW76_47505.
* 5-Methylphenazine-1-carboxylate <=> Pyocyanine. 5-Methylphenazine-1-carboxylate + NADH + Oxygen <=> Pyocyanine + NAD+ + CO2 + H2O (R11346, EC 1.14.13.218). Catalysed by 5-methylphenazine-1-carboxylate 1-monooxygenase: LUW76_05595.
* Dolichyl phosphate D-mannose + [Protein]-L-serine <=> (Man)1 (Ser/Thr)1. Dolichyl phosphate D-mannose + [Protein]-L-serine <=> Dolichyl phosphate + G13027 (R07620, EC 2.4.1.109). Catalysed by dolichyl-phosphate-mannose-protein mannosyltransferase: LUW76_16960.
* CTP + D-Ribitol 5-phosphate <=> CDP-ribitol. CTP + D-Ribitol 5-phosphate <=> Diphosphate + CDP-ribitol (R02921, EC 2.7.7.40). Catalysed by ribitol-5-phosphate 2-dehydrogenase (NADP+) / D-ribitol-5-phosphate cytidylyltransferase: LUW76_21645.
* 5-Aminopentanoate <=> 5-Oxopentanoate. 5-Aminopentanoate + 2-Oxoglutarate <=> 5-Oxopentanoate + L-Glutamate (R02274, EC 2.6.1.48). Catalysed by 4-aminobutyrate aminotransferase / (S)-3-amino-2-methylpropionate transaminase / 5-aminovalerate transaminase: gabT.
* 5-Oxopentanoate <=> Glutarate. 5-Oxopentanoate + NAD+ + H2O <=> Glutarate + NADH + H+ (R02401, EC 1.2.1.20). Catalysed by succinate-semialdehyde dehydrogenase / glutarate-semialdehyde dehydrogenase: LUW76_01700, LUW76_28190, LUW76_31785, LUW76_44940, LUW76_45635.
* Glutarate <=> Glutaryl-CoA. Glutarate + Succinyl-CoA <=> Glutaryl-CoA + Succinate (R13035, EC 2.8.3.-). Catalysed by glutaryl-CoA transferase: LUW76_45880.
* Glutaryl-CoA <=> Crotonoyl-CoA. Glutaryl-CoA + Electron-transferring flavoprotein <=> Crotonoyl-CoA + Reduced electron-transferring flavoprotein + CO2 (R02488, EC 1.3.8.6). Catalysed by glutaryl-CoA dehydrogenase: LUW76_00730, LUW76_21955.
* L-Lysine <=> D-Lysine (R00460, EC 5.1.1.10). Catalysed by amino-acid racemase: LUW76_04420.
* L-2-Aminoadipate <=> 2-Oxoadipate. L-2-Aminoadipate + 2-Oxoglutarate <=> 2-Oxoadipate + L-Glutamate (R01939, EC 2.6.1.39). Catalysed by 2-aminoadipate transaminase: LUW76_27095.
* D-Glycerate <=> 2-Phospho-D-glycerate. D-Glycerate + ATP <=> 2-Phospho-D-glycerate + ADP (R08572, EC 2.7.1.165). Catalysed by glycerate 2-kinase: LUW76_41215.
* D-Ribulose 1,5-bisphosphate <=> 2-Phosphoglycolate + 3-Phospho-D-glycerate. D-Ribulose 1,5-bisphosphate + Oxygen <=> 3-Phospho-D-glycerate + 2-Phosphoglycolate (R03140, EC 4.1.1.39). Catalysed by ribulose-bisphosphate carboxylase large chain: LUW76_11465; ribulose-bisphosphate carboxylase small chain: LUW76_11460.
* 2-Phosphoglycolate <=> Glycolate. 2-Phosphoglycolate + H2O <=> Glycolate + Orthophosphate (R01334, EC 3.1.3.18). Catalysed by phosphoglycolate phosphatase: LUW76_29320, LUW76_32615.
* Glycolate + Oxygen <=> Glyoxylate + Hydrogen peroxide (R00475, EC 1.1.3.15). Catalysed by glycolate dehydrogenase FAD-linked subunit: LUW76_24370, LUW76_40445, LUW76_43330, LUW76_46155; glycolate dehydrogenase FAD-binding subunit: LUW76_40440; glycolate dehydrogenase iron-sulfur subunit: LUW76_40435.
* Glyoxylate + L-Glutamate <=> 2-Oxoglutarate + Glycine. Glycine + 2-Oxoglutarate <=> Glyoxylate + L-Glutamate (R00372, EC 2.6.1.-). Catalysed by 2-aminoadipate transaminase: LUW76_27095.
* Glyoxylate <=> Glycine. L-Alanine + Glyoxylate <=> Pyruvate + Glycine (R00369, EC 2.6.1.-). Catalysed by 2-aminoadipate transaminase: LUW76_27095.
* Malonyl-[acp] methyl ester <=> 3-Ketoglutaryl-[acp] methyl ester. Malonyl-[acp] methyl ester + Malonyl-[acyl-carrier protein] <=> 3-Ketoglutaryl-[acp] methyl ester + CO2 + Acyl-carrier protein (R10115, EC 2.3.1.179). Catalysed by 3-oxoacyl-[acyl-carrier-protein] synthase II: LUW76_11720.
* 3-Ketoglutaryl-[acp] methyl ester <=> 3-Hydroxyglutaryl-[acp] methyl ester. 3-Ketoglutaryl-[acp] methyl ester + NADPH + H+ <=> 3-Hydroxyglutaryl-[acp] methyl ester + NADP+ (R10116, EC 1.1.1.100). Catalysed by 3-oxoacyl-[acyl-carrier protein] reductase: LUW76_03825, fabG, LUW76_07080, LUW76_14155, LUW76_14940, LUW76_20545, LUW76_21615, LUW76_47005.
* Glutaryl-[acp] methyl ester <=> 3-Ketopimeloyl-[acp] methyl ester. Glutaryl-[acp] methyl ester + Malonyl-[acyl-carrier protein] <=> 3-Ketopimeloyl-[acp] methyl ester + CO2 + Acyl-carrier protein (R10119, EC 2.3.1.179). Catalysed by 3-oxoacyl-[acyl-carrier-protein] synthase II: LUW76_11720.
* 3-Ketopimeloyl-[acp] methyl ester <=> 3-Hydroxypimeloyl-[acp] methyl ester. 3-Ketopimeloyl-[acp] methyl ester + NADPH + H+ <=> 3-Hydroxypimeloyl-[acp] methyl ester + NADP+ (R10120, EC 1.1.1.100). Catalysed by 3-oxoacyl-[acyl-carrier protein] reductase: LUW76_03825, fabG, LUW76_07080, LUW76_14155, LUW76_14940, LUW76_20545, LUW76_21615, LUW76_47005.
* 4-Methoxy-2,2'-bipyrrole-5-carbaldehyde + 2-Methyl-3-n-amyl-pyrrole <=> Prodigiosin. 4-Methoxy-2,2'-bipyrrole-5-carbaldehyde + 2-Methyl-3-n-amyl-pyrrole + ATP <=> Prodigiosin + ADP + Orthophosphate (R11662). Catalysed by prodigiosin/undecylprodigiosin synthetase: LUW76_14380.
* alpha-D-Ribose 1-phosphate <=> D-Ribose 1,5-bisphosphate. alpha-D-Ribose 1-phosphate + ATP <=> D-Ribose 1,5-bisphosphate + ADP (R13089, EC 2.7.1.239). Catalysed by alpha-D-ribose-1-phosphate 5-kinase (ATP): LUW76_06670.
* D-Ribulose 1-phosphate <=> Glycerone phosphate. D-Ribulose 1-phosphate <=> Glycerone phosphate + Glycolaldehyde (R12696, EC 4.1.2.17). Catalysed by L-fuculose-phosphate aldolase: LUW76_08675.
* 2-Polyprenyl-6-hydroxyphenol <=> 2-Polyprenyl-6-methoxyphenol. 2-Polyprenyl-6-hydroxyphenol + S-Adenosyl-L-methionine <=> 2-Polyprenyl-6-methoxyphenol + S-Adenosyl-L-homocysteine (R08769, EC 2.1.1.222). Catalysed by 2-polyprenyl-6-hydroxyphenyl methylase / 3-demethylubiquinone-9 3-methyltransferase: LUW76_10500.
* 2-Methoxy-6-all-trans-polyprenyl-1,4-benzoquinol <=> 5-Methoxy-2-methyl-3-(all-trans-polyprenyl)benzene-1,4-diol. S-Adenosyl-L-methionine + 2-Methoxy-6-all-trans-polyprenyl-1,4-benzoquinol <=> S-Adenosyl-L-homocysteine + 5-Methoxy-2-methyl-3-(all-trans-polyprenyl)benzene-1,4-diol (R09737, EC 2.1.1.201). Catalysed by demethylmenaquinone methyltransferase / 2-methoxy-6-polyprenyl-1,4-benzoquinol methylase: LUW76_30560.
* 3-Demethylubiquinol <=> Ubiquinol. S-Adenosyl-L-methionine + 3-Demethylubiquinol <=> S-Adenosyl-L-homocysteine + Ubiquinol (R12657, EC 2.1.1.64). Catalysed by 2-polyprenyl-6-hydroxyphenyl methylase / 3-demethylubiquinone-9 3-methyltransferase: LUW76_10500.
* UDP-glucose <=> UDP-glucuronate. UDP-glucose + H2O + 2 NAD+ <=> UDP-glucuronate + 2 NADH + 2 H+ (R00286, EC 1.1.1.22). Catalysed by UDPglucose 6-dehydrogenase: LUW76_18410, LUW76_23580.
* Xylitol <=> D-Xylulose. Xylitol + NAD+ <=> D-Xylulose + NADH + H+ (R01896, EC 1.1.1.14). Catalysed by L-iditol 2-dehydrogenase: LUW76_00635.
* D-Xylulose <=> D-Xylulose 5-phosphate. ATP + D-Xylulose <=> ADP + D-Xylulose 5-phosphate (R01639, EC 2.7.1.17). Catalysed by xylulokinase: xylB (LUW76_00235), LUW76_04815.
* (2S,3R)-3-Hydroxybutane-1,2,3-tricarboxylate <=> Succinate. (2S,3R)-3-Hydroxybutane-1,2,3-tricarboxylate <=> Pyruvate + Succinate (R00409, EC 4.1.3.30). Catalysed by isocitrate/methylisocitrate lyase: aceA; methylisocitrate lyase: LUW76_21495.
* Oxaloacetate <=> L-Aspartate. L-Aspartate + 2-Oxoglutarate <=> Oxaloacetate + L-Glutamate (R00355, EC 2.6.1.1). Catalysed by aspartate aminotransferase: LUW76_00160, LUW76_31150.
* Pyruvate <=> L-Alanine. L-Alanine + 2-Oxoglutarate <=> Pyruvate + L-Glutamate (R00258, EC 2.6.1.2). Catalysed by alanine-synthesizing transaminase: LUW76_12255.
* 5,10-Methylenetetrahydromethanopterin <=> 5-Methyl-5,6,7,8-tetrahydromethanopterin. 5,10-Methylenetetrahydromethanopterin + Reduced coenzyme F420 <=> 5-Methyl-5,6,7,8-tetrahydromethanopterin + Coenzyme F420 (R04464, EC 1.5.98.2). Catalysed by 5,10-methylenetetrahydromethanopterin reductase: LUW76_20480, LUW76_21410, LUW76_45520, LUW76_46175.
* Coenzyme M 7-mercaptoheptanoylthreonine-phosphate heterodisulfide <=> Coenzyme B + Coenzyme M. Coenzyme M 7-mercaptoheptanoylthreonine-phosphate heterodisulfide + Dihydromethanophenazine <=> Coenzyme B + Coenzyme M + Methanophenazine (R04540, EC 1.8.98.1). Catalysed by heterodisulfide reductase subunit D: LUW76_46150.
* Anthraniloyl-CoA <=> 2-Methylquinolin-4-ol. Anthraniloyl-CoA + 2 Malonyl-CoA <=> 2-Methylquinolin-4-ol + 3 CO2 + 3 CoA (R12049, EC 2.3.1.-). Catalysed by acyl carrier protein: LUW76_11715, LUW76_22055.
* Validoxylamine A 7'-phosphate <=> Validoxylamine A. Validoxylamine A 7'-phosphate + H2O <=> Validoxylamine A + Orthophosphate (R11240, EC 3.1.3.101). Catalysed by validoxylamine A 7'-phosphate phosphatase: LUW76_17900.
* Indoleglycerol phosphate <=> Indole. Indoleglycerol phosphate <=> Indole + D-Glyceraldehyde 3-phosphate (R02340, EC 4.2.1.20). Catalysed by tryptophan synthase alpha chain: trpA; tryptophan synthase beta chain: trpB; tryptophan synthase beta chain: LUW76_11265.
* Nitrite <=> Nitric oxide. Nitric oxide + H2O + Ferricytochrome c <=> Nitrite + Ferrocytochrome c + H+ (R00783, EC 1.7.2.1). Catalysed by nitrite reductase (NO-forming): LUW76_14685.
* Nitrite <=> Nitric oxide. Nitric oxide + H2O + Oxidized azurin <=> Nitrite + Reduced azurin + H+ (R00785, EC 1.7.2.1). Catalysed by nitrite reductase (NO-forming): LUW76_14685.
* Acetate <=> Acetyl-CoA. ATP + Acetate + CoA <=> AMP + Diphosphate + Acetyl-CoA (R00235, EC 6.2.1.1). Catalysed by acetyl-CoA synthetase: LUW76_25775, LUW76_28580.
* D-Glucose 1-phosphate <=> UDP-glucose. UTP + D-Glucose 1-phosphate <=> Diphosphate + UDP-glucose (R00289, EC 2.7.7.9). Catalysed by UTP--glucose-1-phosphate uridylyltransferase: galU (LUW76_33955).
* 5,10-Methylenetetrahydrofolate <=> 5-Methyltetrahydrofolate. 5-Methyltetrahydrofolate + NAD+ <=> 5,10-Methylenetetrahydrofolate + NADH + H+ (R07168, EC 1.5.1.54). Catalysed by methylenetetrahydrofolate reductase (NADH): metF (LUW76_41935).
* 2-Oxo-3-hydroxy-4-phosphobutanoate <=> O-Phospho-4-hydroxy-L-threonine. O-Phospho-4-hydroxy-L-threonine + 2-Oxoglutarate <=> 2-Oxo-3-hydroxy-4-phosphobutanoate + L-Glutamate (R05085, EC 2.6.1.52). Catalysed by phosphoserine aminotransferase: serC.
* Pyridoxine phosphate <=> Pyridoxal phosphate. Pyridoxine phosphate + Oxygen <=> Hydrogen peroxide + Pyridoxal phosphate (R00278, EC 1.4.3.5). Catalysed by pyridoxamine 5'-phosphate oxidase: pdxH (LUW76_32705).
* L-4-Hydroxyphenylglycine + L-Arginine + L-Serine <=> Nocardicin G. 5 ATP + 3 L-4-Hydroxyphenylglycine + L-Arginine + L-Serine + H2O <=> 5 AMP + 5 Diphosphate + Nocardicin G + L-4-Hydroxyphenylglycyl-L-arginine (R10880). Catalysed by MbtH protein: LUW76_00570, LUW76_08535, LUW76_44535.
* 2-Dehydro-3-deoxy-D-gluconate <=> 2-Dehydro-3-deoxy-6-phospho-D-gluconate. ATP + 2-Dehydro-3-deoxy-D-gluconate <=> ADP + 2-Dehydro-3-deoxy-6-phospho-D-gluconate (R01541, EC 2.7.1.45). Catalysed by 2-dehydro-3-deoxygluconokinase: LUW76_20930, LUW76_37795, LUW76_44290.
* D-Galactonate <=> 2-Dehydro-3-deoxy-D-galactonate. D-Galactonate <=> 2-Dehydro-3-deoxy-D-galactonate + H2O (R03033, EC 4.2.1.6). Catalysed by galactonate dehydratase: dgoD (LUW76_44280).
* O-Phospho-L-serine <=> N-[(2S)-2-Amino-2-carboxyethyl]-L-glutamate. O-Phospho-L-serine + L-Glutamate <=> N-[(2S)-2-Amino-2-carboxyethyl]-L-glutamate + Orthophosphate (R11705, EC 2.5.1.140). Catalysed by N-(2-amino-2-carboxyethyl)-L-glutamate synthase: sbnA (LUW76_08565).
* 5-Aminopentanal <=> 5-Aminopentanoate. 5-Aminopentanal + NAD+ + H2O <=> 5-Aminopentanoate + NADH + H+ (R12215, EC 1.2.1.19). Catalysed by aminobutyraldehyde dehydrogenase: LUW76_29600.
* Thiamin monophosphate <=> Thiamine. Thiamin monophosphate + H2O <=> Thiamine + Orthophosphate (R02135, EC 3.1.3.100). Catalysed by ribosome biogenesis GTPase / thiamine phosphate phosphatase: rsgA (LUW76_02535), rsgA (LUW76_37355).
* 2-trans,6-trans-Farnesal <=> Farnesoic acid. 2-trans,6-trans-Farnesal + NAD+ + H2O <=> Farnesoic acid + NADH + H+ (R08146, EC 1.2.1.3). Catalysed by aldehyde dehydrogenase (NAD+): LUW76_05820, LUW76_09135, LUW76_39140, LUW76_45250.
* 3-Ureidopropionate <=> beta-Alanine. 3-Ureidopropionate + H2O <=> beta-Alanine + CO2 + Ammonia (R00905, EC 3.5.1.6). Catalysed by beta-ureidopropionase / N-carbamoyl-L-amino-acid hydrolase: LUW76_20120, LUW76_38545.
* (R)-3-Ureidoisobutyrate <=> (R)-3-Amino-2-methylpropanoate. (R)-3-Ureidoisobutyrate + H2O <=> (R)-3-Amino-2-methylpropanoate + CO2 + Ammonia (R04666, EC 3.5.1.6). Catalysed by beta-ureidopropionase / N-carbamoyl-L-amino-acid hydrolase: LUW76_20120, LUW76_38545.
* 5-Amino-6-(1-D-ribitylamino)uracil <=> 5-Amino-5-(4-hydroxybenzyl)-6-(D-ribitylimino)-5,6-dihydrouracil. 5-Amino-6-(1-D-ribitylamino)uracil + L-Tyrosine + S-Adenosyl-L-methionine <=> 5-Amino-5-(4-hydroxybenzyl)-6-(D-ribitylimino)-5,6-dihydrouracil + Iminoglycine + L-Methionine + 5'-Deoxyadenosine (R12161, EC 2.5.1.147). Catalysed by FO synthase: LUW76_18155.
* 5-Amino-5-(4-hydroxybenzyl)-6-(D-ribitylimino)-5,6-dihydrouracil <=> 7,8-Didemethyl-8-hydroxy-5-deazariboflavin. 5-Amino-5-(4-hydroxybenzyl)-6-(D-ribitylimino)-5,6-dihydrouracil + S-Adenosyl-L-methionine <=> 7,8-Didemethyl-8-hydroxy-5-deazariboflavin + Ammonia + L-Methionine + 5'-Deoxyadenosine (R12162, EC 4.3.1.32). Catalysed by FO synthase: LUW76_18155.
* (2S)-Lactyl-2-diphospho-5'-guanosine + 7,8-Didemethyl-8-hydroxy-5-deazariboflavin <=> Coenzyme F420-0. 7,8-Didemethyl-8-hydroxy-5-deazariboflavin + (2S)-Lactyl-2-diphospho-5'-guanosine <=> Coenzyme F420-0 + GMP (R09398, EC 2.7.8.28). Catalysed by LPPG:FO 2-phospho-L-lactate transferase: cofD (LUW76_18145).
* Coenzyme F420-0 <=> Coenzyme F420-1. Coenzyme F420-0 + GTP + L-Glutamate <=> Coenzyme F420-1 + GDP + Orthophosphate (R09399, EC 6.3.2.31). Catalysed by dehydro coenzyme F420 reductase / coenzyme F420-0:L-glutamate ligase / coenzyme F420-1:gamma-L-glutamate ligase: LUW76_18150.
* Coenzyme F420-1 <=> Coenzyme F420. Coenzyme F420-1 + GTP + L-Glutamate <=> Coenzyme F420 + GDP + Orthophosphate (R09400, EC 6.3.2.34). Catalysed by dehydro coenzyme F420 reductase / coenzyme F420-0:L-glutamate ligase / coenzyme F420-1:gamma-L-glutamate ligase: LUW76_18150.
* Maleic acid <=> Fumarate (R01087, EC 5.2.1.1). Catalysed by maleate isomerase: LUW76_08780.
* L-Threonine <=> 2-Oxobutanoate. L-Threonine <=> 2-Oxobutanoate + Ammonia (R00996, EC 4.3.1.19). Catalysed by threonine dehydratase: LUW76_08830, ilvA, LUW76_30550, LUW76_33380.
* (Gal)1 (GlcNAc)2 (S)1 <=> (Gal)1 (GlcNAc)1 (S)1. G13074 + H2O <=> G01391 + N-Acetyl-D-glucosamine (R07809, EC 3.2.1.52). Catalysed by hexosaminidase: LUW76_29175.
* (Gal)1 (GlcNAc)2 (S)2 <=> (Gal)1 (GlcNAc)1 (S)1. G13073 + H2O <=> G01391 + N-Acetyl-D-glucosamine 6-sulfate (R07810, EC 3.2.1.52). Catalysed by hexosaminidase: LUW76_29175.
* Ammonia <=> L-Glutamine. ATP + L-Glutamate + Ammonia <=> ADP + Orthophosphate + L-Glutamine (R00253, EC 6.3.1.2). Catalysed by glutamine synthetase: LUW76_05245, LUW76_07645, LUW76_11385, LUW76_41410, glnA (LUW76_41445), LUW76_45155.
* Very-long-chain acyl-CoA <=> Very-long-chain alpha-carboxyacyl-CoA. ATP + Very-long-chain acyl-CoA + HCO3- <=> ADP + Orthophosphate + Very-long-chain alpha-carboxyacyl-CoA (R13256, EC 6.4.1.-). Catalysed by acetyl-CoA/propionyl-CoA/long-chain acyl-CoA carboxylase, biotin carboxylase, biotin carboxyl carrier protein: LUW76_18650; propionyl-CoA/long-chain acyl-CoA carboxylase carboxyl transferase subunit: LUW76_18550; acyl-CoA carboxylase epsilon subunit: LUW76_18555.
* (2R)-3-Sulfolactate <=> 3-Sulfopyruvate. (2R)-3-Sulfolactate + NAD+ <=> 3-Sulfopyruvate + NADH + H+ (R07136, EC 1.1.1.37). Catalysed by malate dehydrogenase: LUW76_18990.
* 3-Sulfopyruvate <=> Sulfoacetaldehyde. 3-Sulfopyruvate <=> Sulfoacetaldehyde + CO2 (R05774, EC 4.1.1.79). Catalysed by sulfopyruvate decarboxylase subunit alpha: LUW76_21115; sulfopyruvate decarboxylase subunit beta: LUW76_21110.
* L-Arginine <=> L-Ornithine + Urea. L-Arginine + H2O <=> L-Ornithine + Urea (R00551, EC 3.5.3.1). Catalysed by arginase: LUW76_43655.
* 2-Oxocyclohexane-1-carbonyl-CoA <=> Pimeloyl-CoA. 2-Oxocyclohexane-1-carbonyl-CoA + H2O <=> Pimeloyl-CoA (R05592, EC 3.1.2.-). Catalysed by 2-ketocyclohexanecarboxyl-CoA hydrolase: LUW76_05775.
* Ascorbate <=> L-Ascorbate 6-phosphate. Protein N(pi)-phospho-L-histidine + Ascorbate <=> Protein histidine + L-Ascorbate 6-phosphate (R07671, EC 2.7.1.194). Catalysed by ascorbate PTS system EIIA or EIIAB component: LUW76_01735; ascorbate PTS system EIIB component: LUW76_01740; ascorbate PTS system EIIC component: LUW76_01745.
* L-Ribulose 5-phosphate <=> D-Xylulose 5-phosphate (R05850, EC 5.1.3.4). Catalysed by L-ribulose-5-phosphate 4-epimerase: LUW76_13150.
* (GlcNAc)2 (Man)8 (Asn)1 <=> (GlcNAc)2 (Man)5 (Asn)1. G10694 + 3 H2O <=> G00012 + 3 D-Mannose (R12479, EC 3.2.1.113). Catalysed by mannosyl-oligosaccharide alpha-1,2-mannosidase: LUW76_44020.
* Acetoacetate <=> (R)-3-Hydroxybutanoate. (R)-3-Hydroxybutanoate + NAD+ <=> Acetoacetate + NADH + H+ (R01361, EC 1.1.1.30). Catalysed by 3-hydroxybutyrate dehydrogenase: LUW76_09955, LUW76_11620.
* dTDP-3,4-dioxo-2,6-dideoxy-D-glucose <=> dTDP-4-oxo-2,6-dideoxy-D-allose. dTDP-3,4-dioxo-2,6-dideoxy-D-glucose + NADPH + H+ <=> dTDP-4-oxo-2,6-dideoxy-D-allose + NADP+ (R11051, EC 1.1.1.-). Catalysed by NDP-hexose C3-ketoreductase / dTDP-4-oxo-2-deoxy-alpha-D-pentos-2-ene 2,3-reductase: LUW76_46725.
* 3-Aminopropanal <=> beta-Alanine. 3-Aminopropanal + NAD+ + H2O <=> beta-Alanine + NADH + H+ (R00904, EC 1.2.1.3). Catalysed by aldehyde dehydrogenase (NAD+): LUW76_05820, LUW76_09135, LUW76_39140, LUW76_45250.
* (2S)-2-Nitrobutanedioate <=> Nitrite. (2S)-2-Nitrobutanedioate <=> Fumarate + Nitrite (R12947, EC 4.3.99.5). Catalysed by nitrosuccinate lyase: pcaB (LUW76_01405).
* 8-Amino-7-(carboxyamino)nonanoate <=> Dethiobiotin. 8-Amino-7-(carboxyamino)nonanoate + ATP <=> Dethiobiotin + ADP + Orthophosphate (R12934, EC 6.3.3.3). Catalysed by dethiobiotin synthetase: bioD.
* UDP-N-acetyl-alpha-D-glucosamine <=> UDP-N-acetyl-2-amino-2-deoxy-D-glucuronate. UDP-N-acetyl-alpha-D-glucosamine + 2 NAD+ + H2O <=> UDP-N-acetyl-2-amino-2-deoxy-D-glucuronate + 2 NADH + 2 H+ (R00421, EC 1.1.1.136). Catalysed by UDP-N-acetyl-D-glucosamine dehydrogenase: LUW76_18305.
* UDP-2-acetamido-3-amino-2,3-dideoxy-alpha-D-glucuronate <=> UDP-2,3-diacetamido-2,3-dideoxy-alpha-D-glucuronate. Acetyl-CoA + UDP-2-acetamido-3-amino-2,3-dideoxy-alpha-D-glucuronate <=> CoA + UDP-2,3-diacetamido-2,3-dideoxy-alpha-D-glucuronate (R10100, EC 2.3.1.201). Catalysed by UDP-2-acetamido-3-amino-2,3-dideoxy-glucuronate N-acetyltransferase: LUW76_21660.
* GDP-mannose <=> GDP-4-dehydro-6-deoxy-D-mannose. GDP-mannose <=> GDP-4-dehydro-6-deoxy-D-mannose + H2O (R00888, EC 4.2.1.47). Catalysed by GDPmannose 4,6-dehydratase: LUW76_00140, LUW76_46740.
* 1D-myo-Inositol 3-phosphate <=> myo-Inositol. 1D-myo-Inositol 3-phosphate + H2O <=> myo-Inositol + Orthophosphate (R01187, EC 3.1.3.25). Catalysed by myo-inositol-1(or 4)-monophosphatase: LUW76_11150, LUW76_36610, LUW76_42945.
* L-Glutamate <=> L-Glutamyl 5-phosphate. ATP + L-Glutamate <=> ADP + L-Glutamyl 5-phosphate (R00239, EC 2.7.2.11). Catalysed by glutamate 5-kinase: proB (LUW76_12535).
* cis,cis-Muconate <=> (S)-5-Oxo-2,5-dihydrofuran-2-acetate (R06989, EC 5.5.1.1). Catalysed by muconate cycloisomerase: LUW76_35925, LUW76_36165.
* 1-Acyl-sn-glycerol 3-phosphate <=> Phosphatidate. Phosphatidate + CoA <=> 1-Acyl-sn-glycerol 3-phosphate + Acyl-CoA (R02241, EC 2.3.1.51). Catalysed by 1-acyl-sn-glycerol-3-phosphate acyltransferase: LUW76_08425, LUW76_41790.
* 1,2-Diacyl-sn-glycerol <=> Triacylglycerol. Triacylglycerol + CoA <=> 1,2-Diacyl-sn-glycerol + Acyl-CoA (R02251, EC 2.3.1.20). Catalysed by wax synthase / diacylglycerol O-acyltransferase: LUW76_09865, LUW76_35730.
* (S)-beta-Tyrosyl-[pcp] <=> (S)-3-Chloro-beta-tyrosyl-[pcp]. (S)-beta-Tyrosyl-[pcp] + FADH2 + Cl- + Oxygen + H+ <=> (S)-3-Chloro-beta-tyrosyl-[pcp] + FAD + 2 H2O (R11368, EC 1.14.19.-). Catalysed by FAD-dependent halogenase: LUW76_44530, LUW76_44640.
* Sedoheptulose 7-phosphate <=> D-glycero-alpha-D-manno-Heptose 7-phosphate (R09769, EC 5.3.1.28). Catalysed by D-sedoheptulose 7-phosphate isomerase: LUW76_01535, LUW76_34195, LUW76_34205.
* Prephenate <=> 3-(4-Hydroxyphenyl)pyruvate. Prephenate + NAD+ <=> 3-(4-Hydroxyphenyl)pyruvate + CO2 + NADH + H+ (R01728, EC 1.3.1.12). Catalysed by prephenate dehydrogenase: LUW76_43215, LUW76_44500.
* 4,5-Dihydroxyphthalate <=> 3,4-Dihydroxybenzoate. 4,5-Dihydroxyphthalate <=> 3,4-Dihydroxybenzoate + CO2 (R01635, EC 4.1.1.55). Catalysed by 4,5-dihydroxyphthalate decarboxylase: LUW76_47825.
* Phosphatidate <=> CDP-diacylglycerol. CTP + Phosphatidate <=> Diphosphate + CDP-diacylglycerol (R01799, EC 2.7.7.41). Catalysed by phosphatidate cytidylyltransferase: LUW76_39475.
* (R)-2-Aza-beta-tyrosyl-[pcp] <=> (R)-2-Aza-3-chloro-beta-tyrosyl-[pcp]. (R)-2-Aza-beta-tyrosyl-[pcp] + FADH2 + Cl- + Oxygen + H+ <=> (R)-2-Aza-3-chloro-beta-tyrosyl-[pcp] + FAD + 2 H2O (R11393, EC 1.14.19.-). Catalysed by FAD-dependent halogenase: LUW76_44530, LUW76_44640.
* Fe-coproporphyrin III <=> Heme. Fe-coproporphyrin III + 2 S-Adenosyl-L-methionine <=> Heme + 2 CO2 + 2 5'-Deoxyadenosine + 2 L-Methionine (R12002, EC 1.3.98.6). Catalysed by AdoMet-dependent heme synthase: LUW76_46115.
* L-Ornithine <=> D-Ornithine (R00672, EC 5.1.1.10). Catalysed by amino-acid racemase: LUW76_04420.
* L-Arogenate <=> L-Phenylalanine. L-Arogenate <=> L-Phenylalanine + H2O + CO2 (R00691, EC 4.2.1.51). Catalysed by prephenate dehydratase: pheA.
* L-Glutamate 5-semialdehyde <=> L-Glutamate. L-Glutamate 5-semialdehyde + NADP+ + H2O <=> L-Glutamate + NADPH + H+ (R13148, EC 1.2.1.88). Catalysed by 1-pyrroline-5-carboxylate dehydrogenase: pruA (LUW76_17820), pruA (LUW76_37250).
* O-Acetyl-L-serine + Hydrogen sulfide <=> L-Cysteine. O-Acetyl-L-serine + Hydrogen sulfide <=> L-Cysteine + Acetate (R00897, EC 2.5.1.47). Catalysed by cysteine synthase: LUW76_35445.
* Sphingosine 1-phosphate <=> Ethanolamine phosphate. Sphingosine 1-phosphate <=> Ethanolamine phosphate + Hexadecenal (R06516, EC 4.1.2.27). Catalysed by sphinganine-1-phosphate aldolase: LUW76_17255.
* Betaine aldehyde <=> Betaine. Betaine aldehyde + NAD+ + H2O <=> Betaine + NADH + 2 H+ (R02565, EC 1.2.1.8). Catalysed by betaine-aldehyde dehydrogenase: LUW76_39540, LUW76_46170.
* Betaine aldehyde <=> Betaine. Betaine aldehyde + NADP+ + H2O <=> Betaine + NADPH + 2 H+ (R02566, EC 1.2.1.8). Catalysed by betaine-aldehyde dehydrogenase: LUW76_39540, LUW76_46170.
* Starch <=> D-Glucose 1-phosphate. Starch + Orthophosphate <=> Amylose + D-Glucose 1-phosphate (R02111, EC 2.4.1.1). Catalysed by glycogen phosphorylase: glgP (LUW76_38650); 4-alpha-glucanotransferase: malQ (LUW76_13395).
* UDP-N-acetyl-alpha-D-glucosamine <=> UDP-N-acetyl-D-mannosamine (R00420, EC 5.1.3.14). Catalysed by UDP-N-acetylglucosamine 2-epimerase (non-hydrolysing): wecB (LUW76_18295).
* UDP-alpha-D-galactose <=> UDP-alpha-D-galactofuranose (R00505, EC 5.4.99.9). Catalysed by UDP-galactopyranose mutase: glf (LUW76_19385).
* Hexadecanoic acid <=> Palmitoyl-CoA. ATP + Hexadecanoic acid + CoA <=> AMP + Palmitoyl-CoA + Diphosphate (R01280, EC 6.2.1.3). Catalysed by long-chain-fatty-acid---CoA ligase: LUW76_06285, LUW76_08685, LUW76_10905, LUW76_12170, LUW76_17520, LUW76_21450, LUW76_41750, LUW76_43780, LUW76_45340.
* Ubiquinone + NADH + H+ => Ubiquinol + NAD+. Ubiquinone + NADH + H+ + 4 H+ <=> Ubiquinol + NAD+ + 4 H+ (R11945, EC 7.1.1.2). Catalysed by NADH-quinone oxidoreductase subunit A: LUW76_30570, LUW76_30785, LUW76_38970; NADH-quinone oxidoreductase subunit B: LUW76_30575; NADH-quinone oxidoreductase subunit C: LUW76_30795; NADH-quinone oxidoreductase subunit D: LUW76_30025, LUW76_30585; NADH-quinone oxidoreductase subunit E: nuoE (LUW76_30590); NADH-quinone oxidoreductase subunit F: nuoF (LUW76_30595); NADH-quinone oxidoreductase subunit G: LUW76_30600; NADH-quinone oxidoreductase subunit H: nuoH (LUW76_30605), LUW76_30800, LUW76_38980; NADH-quinone oxidoreductase subunit I: nuoI (LUW76_30610), LUW76_30810; NADH-quinone oxidoreductase subunit J: LUW76_30615, LUW76_38985; NADH-quinone oxidoreductase subunit K: nuoK (LUW76_30620), nuoK (LUW76_30820); NADH-quinone oxidoreductase subunit L: nuoL (LUW76_30625), LUW76_30825; NADH-quinone oxidoreductase subunit M: LUW76_30630, LUW76_30830, LUW76_39000; NADH-quinone oxidoreductase subunit N: nuoN (LUW76_30635), LUW76_30835, LUW76_39005; NAD(P)H-quinone oxidoreductase subunit 4L: nuoK (LUW76_38990).
* D-Ribose 5-phosphate <=> 5-Phospho-alpha-D-ribose 1-diphosphate. ATP + D-Ribose 5-phosphate <=> AMP + 5-Phospho-alpha-D-ribose 1-diphosphate (R01049, EC 2.7.6.1). Catalysed by ribose-phosphate pyrophosphokinase: LUW76_16845.
* D-Ribose 5-phosphate + D-Glyceraldehyde 3-phosphate + L-Glutamine <=> Pyridoxal phosphate. D-Ribose 5-phosphate + D-Glyceraldehyde 3-phosphate + L-Glutamine <=> Pyridoxal phosphate + L-Glutamate + 3 H2O + Orthophosphate (R10089, EC 4.3.3.6). Catalysed by pyridoxal 5'-phosphate synthase pdxS subunit: pdxS (LUW76_48040).
* 2-Oxoadipate <=> Glutaryl-CoA. 2-Oxoadipate + CoA + NAD+ <=> Glutaryl-CoA + CO2 + NADH + H+ (R01933, EC 1.2.1.-). Catalysed by dihydrolipoyl dehydrogenase: lpdA.
* Malonyl-[acyl-carrier protein] + Hexadecanoyl-[acp] <=> 3-Oxostearoyl-[acp]. Hexadecanoyl-[acp] + Malonyl-[acyl-carrier protein] <=> 3-Oxostearoyl-[acp] + Acyl-carrier protein + CO2 (R07762, EC 2.3.1.179). Catalysed by 3-oxoacyl-[acyl-carrier-protein] synthase II: LUW76_11720.
* 3-Oxostearoyl-[acp] <=> (3R)-3-Hydroxyoctadecanoyl-[acyl-carrier protein]. 3-Oxostearoyl-[acp] + NADPH + H+ <=> (3R)-3-Hydroxyoctadecanoyl-[acyl-carrier protein] + NADP+ (R07763, EC 1.1.1.100). Catalysed by 3-oxoacyl-[acyl-carrier protein] reductase: LUW76_03825, fabG, LUW76_07080, LUW76_14155, LUW76_14940, LUW76_20545, LUW76_21615, LUW76_47005.
* (2E)-Octadecenoyl-[acp] <=> Octadecanoyl-[acyl-carrier protein]. (2E)-Octadecenoyl-[acp] + NADH + H+ <=> Octadecanoyl-[acyl-carrier protein] + NAD+ (R07765, EC 1.3.1.9). Catalysed by enoyl-[acyl-carrier protein] reductase II: LUW76_44900.
* Octanoic acid <=> [Lipoyl-carrier protein E2]-N6-octanoyl-L-lysine. ATP + Octanoic acid + Lipoyl-carrier protein E2 <=> [Lipoyl-carrier protein E2]-N6-octanoyl-L-lysine + AMP + Diphosphate (R12429, EC 6.3.1.20). Catalysed by lipoate---protein ligase: LUW76_12100.
* Retinol <=> Retinal. Retinol + NAD+ <=> Retinal + NADH + H+ (R02124, EC 1.1.1.1). Catalysed by alcohol dehydrogenase: LUW76_05990, LUW76_08760; alcohol dehydrogenase, propanol-preferring: LUW76_09820, LUW76_32730.
* CoA <=> Acyl-carrier protein. CoA + Apo-[acyl-carrier protein] <=> Adenosine 3',5'-bisphosphate + Acyl-carrier protein (R01625, EC 2.7.8.-). Catalysed by 4'-phosphopantetheinyl transferase: LUW76_36535.

The pathway described above: Metabolic pathways - Actinomadura madurae
KEGG pathway amaz01100
